SRR9275004.asm1 (Gibbons-Lab/2021_microbiome_course_data): Xenobiotic tolerance
Organism: an organism or community that the file does not name
10 reactions and 1 gene.
The model file names no subsystems; reactions are grouped by the subsystem or pathway that their identifiers have in BiGG, VMH, KEGG or MetaCyc, so a group may be only a fragment of its pathway.

- H+ + 2 Nicotinamide adenine dinucleotide phosphate - reduced + 2 4 6 Trinitrotoluene -> 4 Hydroxylamino 2 6 dinitrotoluene + H2O + 2 Nicotinamide adenine dinucleotide phosphate in the cytosol. TNT nitroreductase 4 Hydroxylamino 2 6 dinitrotoluene, encoded by k141_70_10.
- 4 Hydroxylamino 2 6 dinitrotoluene + 2 4 6 trinitrotoluene Meisenheimer dihydride complex -> N N bis 3 5 dinitrotolyl amine + H2O + Nitrite in the cytosol. 2 4 6 dinitrotoluene meisenheimer dihydrideTNT derived hydroxylamines condensation, spontaneous (no gene).
- N N bis 3 5 dinitrotolyl amine [cytosol] + H+ [periplasm] -> N N bis 3 5 dinitrotolyl amine [extracellular space] + H+ [cytosol]. N N bis 3 5 dinitrotolyl  amine extrusion pump, no gene assigned.
- H+ + 2 Nicotinamide adenine dinucleotide - reduced + 2 4 6 Trinitrotoluene -> 4 Hydroxylamino 2 6 dinitrotoluene + H2O + 2 Nicotinamide adenine dinucleotide in the cytosol. TNT nitroreductase 4 Hydroxylamino 2 6 dinitrotoluene, encoded by k141_70_10.
- H+ + 2 Nicotinamide adenine dinucleotide phosphate - reduced + 2 4 6 Trinitrotoluene -> 2 Hydroxylamino 4 6 dinitrotoluene + H2O + 2 Nicotinamide adenine dinucleotide phosphate in the cytosol. TNT nitroreductase 2 Hydroxylamino 4 6 dinitrotoluene, encoded by k141_70_10.
- 2 Hydroxylamino 4 6 dinitrotoluene + 2 4 6 trinitrotoluene Meisenheimer dihydride complex -> N 2 methyl 3 5 dinitrophenyl 4 methyl 3 5 dinitroaniline + H2O + Nitrite in the cytosol. 2 4 6 dinitrotoluene meisenheimer dihydrideTNT derived hydroxylamines condensation, spontaneous (no gene).
- N 2 methyl 3 5 dinitrophenyl 4 methyl 3 5 dinitroaniline [cytosol] + H+ [periplasm] -> N 2 methyl 3 5 dinitrophenyl 4 methyl 3 5 dinitroaniline [extracellular space] + H+ [cytosol]. N  2 methyl 3 5 dinitrophenyl  4 methyl 3 5 dinitroaniline extrusion pump, no gene assigned.
- H+ + 2 Nicotinamide adenine dinucleotide - reduced + 2 4 6 Trinitrotoluene -> 2 Hydroxylamino 4 6 dinitrotoluene + H2O + 2 Nicotinamide adenine dinucleotide in the cytosol. TNT nitroreductase 2 Hydroxylamino 4 6 dinitrotoluene, encoded by k141_70_10.
- H+ + Nicotinamide adenine dinucleotide phosphate - reduced + 2 2 4 6 Trinitrotoluene -> Nicotinamide adenine dinucleotide phosphate + 2 2 4 6 Trinitrotoluene Meisenheimer monohydride complex in the cytosol. TNT nitroreductase Meisenheimer monohydride complex forming, no gene assigned.
- H+ + Nicotinamide adenine dinucleotide phosphate - reduced + 2 2 4 6 Trinitrotoluene Meisenheimer monohydride complex -> Nicotinamide adenine dinucleotide phosphate + 2 2 4 6 trinitrotoluene Meisenheimer dihydride complex in the cytosol. TNT nitroreductase Meisenheimer dihydride complex forming, no gene assigned.